One subsystem of iEC1364_W_unique_saku2 (ivanmm25/FLYCOP_tools), a genome-scale metabolic model of an organism or community that the file does not name: 16 reactions and 15 genes.
The model file names no subsystems; reactions are grouped by the subsystem or pathway that their identifiers have in BiGG, VMH, KEGG or MetaCyc, so a group may be only a fragment of its pathway.

1. Dihydroxy-acid dehydratase (2,3-dihydroxy-3-methylbutanoate), EC 4.2.1.9
   (R)-2,3-Dihydroxy-3-methylbutanoate -> H2O + 3-Methyl-2-oxobutanoate  (cytosol)
   Genes: ECW_m4070

2. 2-isopropylmalate synthase, EC 2.3.3.13
   H2O + Acetyl-CoA + 3-Methyl-2-oxobutanoate -> H+ + Coenzyme A + 3-Carboxy-3-hydroxy-4-methylpentanoate  (cytosol)
   Genes: ECW_m0074

3. 2-isopropylmalate hydratase, EC 4.2.1.33
   H2O + 2-Isopropylmaleate <-> 3-Carboxy-3-hydroxy-4-methylpentanoate  (cytosol)
   Genes: ECW_m0071 and ECW_m0072

4. Valine transaminase, EC 2.6.1.42, 2.6.1.6
   L-Valine + 2-Oxoglutarate <-> L-Glutamate + 3-Methyl-2-oxobutanoate  (cytosol)
   Genes: ECW_m4069

5. Valine-pyruvate aminotransferase, EC 2.6.1.66
   L-Alanine + 3-Methyl-2-oxobutanoate <-> L-Valine + Pyruvate  (cytosol)
   Genes: ECW_m3846

6. 2-aceto-2-hydroxybutanoate synthase, EC 2.2.1.6
   H+ + Pyruvate + 2-Oxobutanoate -> CO2 + (S)-2-Aceto-2-hydroxybutanoate  (cytosol)
   Genes: (ECW_m3968 and ECW_m3969) or (ECW_m0077 and ECW_m0078)

7. Ketol-acid reductoisomerase (2-Acetolactate), EC 1.1.1.86
   H+ + Nicotinamide adenine dinucleotide phosphate - reduced + (S)-2-Aceto-2-hydroxybutanoate <-> Nicotinamide adenine dinucleotide phosphate + (R)-2,3-Dihydroxy-3-methylpentanoate  (cytosol)
   Genes: ECW_m4073

8. Dihydroxy-acid dehydratase (2,3-dihydroxy-3-methylpentanoate), EC 4.2.1.9
   (R)-2,3-Dihydroxy-3-methylpentanoate -> H2O + (S)-3-Methyl-2-oxopentanoate  (cytosol)
   Genes: ECW_m4070

9. Isoleucine transaminase, EC 2.6.1.42
   L-Isoleucine + 2-Oxoglutarate <-> L-Glutamate + (S)-3-Methyl-2-oxopentanoate  (cytosol)
   Genes: ECW_m4069

10. Leucine transaminase (irreversible), EC 2.6.1.42, 2.6.1.6, 2.6.1.67
   L-Glutamate + 4-Methyl-2-oxopentanoate -> L-Leucine + 2-Oxoglutarate  (cytosol)
   Genes: ECW_m4069 or ECW_m4419

11. Acetolactate synthase, EC 2.2.1.6
   H+ + 2 Pyruvate -> CO2 + (S)-2-Acetolactate  (cytosol)
   Genes: (ECW_m3968 and ECW_m3969) or (ECW_m0077 and ECW_m0078)

12. Ketol-acid reductoisomerase (2,3-dihydroxy-3-methylbutanoate), EC 1.1.1.383, 1.1.1.86
   Nicotinamide adenine dinucleotide phosphate + (R)-2,3-Dihydroxy-3-methylbutanoate <-> H+ + Nicotinamide adenine dinucleotide phosphate - reduced + (S)-2-Acetolactate  (cytosol)
   Genes: ECW_m4073

13. 3-isopropylmalate dehydrogenase, EC 1.1.1.85
   Nicotinamide adenine dinucleotide + 3-Carboxy-2-hydroxy-4-methylpentanoate -> Nicotinamide adenine dinucleotide - reduced + H+ + 3-Carboxy-4-methyl-2-oxopentanoate  (cytosol)
   Genes: ECW_m0073

14. 2-Oxo-4-methyl-3-carboxypentanoate decarboxylation, EC 1.1.1.85
   H+ + 3-Carboxy-4-methyl-2-oxopentanoate -> CO2 + 4-Methyl-2-oxopentanoate  (cytosol)
   Genes: none (spontaneous)

15. 3-isopropylmalate dehydratase, EC 4.2.1.33
   3-Carboxy-2-hydroxy-4-methylpentanoate <-> H2O + 2-Isopropylmaleate  (cytosol)
   Genes: ECW_m0071 and ECW_m0072

16. L-threonine deaminase, EC 4.3.1.19
   L-Threonine -> Ammonium + 2-Oxobutanoate  (cytosol)
   Genes: ECW_m3386 or ECW_m4071

Subsystem: Valine, leucine, and isoleucine metabolism